Amino sugar and nucleotide sugar metabolism in Clostridium botulinum (strain ATCC 19397 / Type A)
Subsystem of Path2Models BMID000000142037, a genome-scale metabolic model of Clostridium botulinum (strain ATCC 19397 / Type A). It holds 40 reactions and 57 genes.
The model assigns no subsystems; reactions are grouped by the KEGG pathway of their KEGG reaction, so a group may be only a fragment of its pathway. Arrows are two-way because the pipeline did not curate directions.

1. UDP-glucose 4-epimerase (MNXR55998_i), EC 5.1.3.2
   UDP-D-glucose(2-) <-> UDP-alpha-D-galactose  (intracellular)
   Genes: CLB_2620 or CLB_2720 or MetaCyc_GH1E_2689_MONOMER

2. UDP-N-acetyl-D-glucosamine 2-epimerase (MNXR55977_i), EC 3.2.1.-, 3.2.1.183, 5.1.3.14
   H2O + UDP-N-acetyl-alpha-D-glucosamine(2-) <-> H(+) + UDP + N-acetyl-alpha-D-mannosamine  (intracellular)
   Genes: CLB_0184

3. phosphoenolpyruvate:N-acetyl-D-mannosamine C-(1-carboxyvinyl)transferase (phosphate-hydrolysing, 2-carboxy-2-oxoethyl-forming) (MNXR59284_i), EC 2.5.1.56, 4.1.3.19
   H2O + N-acetyl-alpha-D-mannosamine + phosphoenolpyruvate <-> N-acetylneuraminate + phosphate  (intracellular)
   Genes: CLB_2621

4. N-Acetyl-D-glucosamine-6-phosphate amidohydrolase (MNXR542_i), EC 3.5.1.25
   H2O + N-acetyl-D-glucosamine 6-phosphate <-> acetate + 2-ammonio-2-deoxy-D-glucopyranose 6-phosphate(1-)  (intracellular)
   Genes: CLB_2778 or MetaCyc_GH1E_2746_MONOMER

5. L-glutamine:D-fructose-6-phosphate isomerase (deaminating) (MNXR37162_i), EC 2.6.1.16
   L-glutamine zwitterion + beta-D-fructofuranose 6-phosphate(2-) <-> 2-ammonio-2-deoxy-D-glucopyranose 6-phosphate(1-) + L-glutamate  (intracellular)
   Genes: CLB_3467 or CLB_0082 or CLB_2777 or MetaCyc_GH1E_3432_MONOMER

6. D-glucosamine-6-phosphate aminohydrolase (ketol isomerizing) (MNXR37125_i), EC 3.5.99.6
   H2O + 2-ammonio-2-deoxy-D-glucopyranose 6-phosphate(1-) <-> NH4(+) + beta-D-fructofuranose 6-phosphate(2-)  (intracellular)
   Genes: CLB_2777 or CLB_0082 or CLB_3467 or MetaCyc_GH1E_2745_MONOMER

7. alpha-D-Glucose 6-phosphate ketol-isomerase (MNXR35757_i), EC 5.3.1.9
   beta-D-fructofuranose 6-phosphate(2-) <-> alpha-D-glucose 6-phosphate(2-)  (intracellular)
   Genes: CLB_3335 or MetaCyc_GH1E_3300_MONOMER

8. Protein-N(pai)-phosphohistidine:sugar N(pai)-phosphotransferase (MNXR15133_i), EC 2.7.1.69
   2 H(+) + alpha-D-glucose 6-phosphate(2-) + Protein histidine <-> D-glucopyranose + Protein N(pi)-phospho-L-histidine  (intracellular)
   Genes: CLB_0312 or CLB_0315 or CLB_0323 or CLB_0332 or CLB_0334 or CLB_1624 or CLB_2695

9. Protein-N(pai)-phosphohistidine:sugar N(pai)-phosphotransferase (MNXR15097_i), EC 2.7.1.69
   2 H(+) + D-mannopyranose 6-phosphate(2-) + Protein histidine <-> D-mannopyranose + Protein N(pi)-phospho-L-histidine  (intracellular)
   Genes: CLB_2788

10. Protein-N(pai)-phosphohistidine:sugar N(pai)-phosphotransferase (MNXR18215_i), EC 2.7.1.69
   2 H(+) + N-acetyl-beta-muramate 6-phosphate + Protein histidine <-> N-acetylmuramate + Protein N(pi)-phospho-L-histidine  (intracellular)
   Genes: CLB_0315 or CLB_0323 or CLB_0334 or CLB_2695

11. Protein-N(pai)-phosphohistidine:sugar N(pai)-phosphotransferase (MNXR15098_i), EC 2.7.1.69
   2 H(+) + 2-ammonio-2-deoxy-D-glucopyranose 6-phosphate(1-) + Protein histidine <-> 2-ammonio-2-deoxy-D-glucopyranose + Protein N(pi)-phospho-L-histidine  (intracellular)
   Genes: CLB_1354 or CLB_2781

12. Protein-N(pai)-phosphohistidine:sugar N(pai)-phosphotransferase (MNXR15961_i), EC 2.7.1.69
   2 H(+) + N-acetyl-D-glucosamine 6-phosphate + Protein histidine <-> N-acetyl-D-glucosamine + Protein N(pi)-phospho-L-histidine  (intracellular)
   Genes: CLB_2782

13. D-Mannitol:NAD+ 2-oxidoreductase (MNXR35573_i), EC 3.2.1.14
   H2O + chitin <-> N-acetyl-D-glucosamine + chitin  (intracellular)
   Genes: CLB_1097 or CLB_1122 or CLB_2776

14. [1,4-(N-Acetyl-beta-D-glucosaminyl)]n glycanohydrolase (MNXR35709_i), EC 3.2.1.14
   H2O + chitin <-> N-acetyl-D-glucosaminide + chitin  (intracellular)
   Genes: CLB_1097 or CLB_1122 or CLB_2776

15. ATP:D-mannose 6-phosphotransferase (MNXR2949_i), EC 2.7.1.1, 2.7.1.7
   H(+) + D-mannopyranose 6-phosphate(2-) + ADP <-> D-mannopyranose + ATP  (intracellular)
   Genes: CLB_2788

16. alpha-D-Glucose 1-phosphate 1,6-phosphomutase (MNXR34277_i), EC 5.4.2.10, 5.4.2.2, 5.4.2.5, 5.4.2.6, 5.4.2.8
   alpha-D-glucose 6-phosphate(2-) <-> alpha-D-glucose 1-phosphate(2-)  (intracellular)
   Genes: CLB_3145 or MetaCyc_GH1E_3111_MONOMER or MetaCyc_GH1E_3670_MONOMER

17. UTP:alpha-D-glucose-1-phosphate uridylyltransferase (MNXR37123_i), EC 2.7.7.9
   H(+) + diphosphate(3-) + UDP-D-glucose(2-) <-> H(+) + UTP (3-) + alpha-D-glucose 1-phosphate(2-)  (intracellular)
   Genes: CLB_3143 or MetaCyc_GH1E_3109_MONOMER

18. CTP:alpha-D-glucose-1-phosphate cytidylyltransferase (MNXR33817_i), EC 2.7.7.33
   H(+) + diphosphate(3-) + CDP-D-glucose(2-) <-> H(+) + CTP(3-) + alpha-D-glucose 1-phosphate(2-)  (intracellular)
   Genes: CLB_2659 or MetaCyc_GH1E_2628_MONOMER

19. UTP:N-acetyl-alpha-D-glucosamine-1-phosphate uridylyltransferase (MNXR5200_i), EC 2.7.7.23
   H(+) + diphosphate(3-) + UDP-N-acetyl-alpha-D-glucosamine(2-) <-> H(+) + UTP (3-) + N-acetyl-alpha-D-glucosamine 1-phosphate(2-)  (intracellular)
   Genes: CLB_3626 or MetaCyc_GH1E_3587_MONOMER

20. Acetyl-CoA:D-glucosamine-1-phosphate N-acetyltransferase (MNXR2417_i), EC 2.3.1.157
   H(+) + CoA + N-acetyl-alpha-D-glucosamine 1-phosphate(2-) <-> acetyl-CoA(4-) + alpha-D-glucosamine 1-phosphate(1-)  (intracellular)
   Genes: CLB_3626 or MetaCyc_GH1E_3587_MONOMER

21. acetyl-CoA:D-glucosamine-6-phosphate N-acetyltransferase (MNXR375_i), EC 2.3.1.4
   H(+) + CoA + N-acetyl-D-glucosamine 6-phosphate <-> acetyl-CoA(4-) + 2-ammonio-2-deoxy-D-glucopyranose 6-phosphate(1-)  (intracellular)
   Genes: CLB_2778

22. D-Glucosamine 1-phosphate 1,6-phosphomutase (MNXR4183_i), EC 5.4.2.10, 5.4.2.2
   alpha-D-glucosamine 1-phosphate(1-) <-> 2-ammonio-2-deoxy-D-glucopyranose 6-phosphate(1-)  (intracellular)
   Genes: CLB_3477 or MetaCyc_GH1E_3442_MONOMER

23. ATP:alpha-D-glucose 6-phosphotransferase (MNXR14890_i), EC 2.7.1.1, 2.7.1.2
   H(+) + alpha-D-glucose 6-phosphate(2-) + ADP <-> ATP + alpha-D-glucose  (intracellular)
   Genes: CLB_1622

24. Polyphosphate:D-glucose 6-phosphotransferase (MNXR14977_i), EC 2.7.1.63
   an oligophosphate + alpha-D-glucose <-> an oligophosphate + alpha-D-glucose 6-phosphate(2-)  (intracellular)
   Genes: CLB_1622

25. D-mannose-6-phosphate aldose-ketose-isomerase (MNXR35641_i), EC 5.3.1.8
   beta-D-fructofuranose 6-phosphate(2-) <-> D-mannopyranose 6-phosphate(2-)  (intracellular)
   Genes: CLB_0437 or MetaCyc_GH1E_128_MONOMER or MetaCyc_GH1E_425_MONOMER

26. D-mannose 6-phosphate 1,6-phosphomutase (MNXR4351_i), EC 5.4.2.8
   alpha-D-mannose 1-phosphate(2-) <-> D-mannopyranose 6-phosphate(2-)  (intracellular)
   Genes: MetaCyc_GH1E_3111_MONOMER or MetaCyc_GH1E_3670_MONOMER

27. ATP:D-fructose 6-phosphotransferase (MNXR35952_i), EC 2.7.1.1, 2.7.1.4
   H(+) + ADP + beta-D-fructofuranose 6-phosphate(2-) <-> beta-D-fructofuranose + ATP  (intracellular)
   Genes: MetaCyc_GH1E_1599_MONOMER

28. UDP-N-acetyl-D-glucosamine 2-epimerase (MNXR55976_i), EC 5.1.3.14
   UDP-N-acetyl-alpha-D-glucosamine(2-) <-> UDP-N-acetyl-alpha-D-mannosamine  (intracellular)
   Genes: CLB_0184 or MetaCyc_GH1E_174_MONOMER or MetaCyc_GH1E_3095_MONOMER

29. Phosphoenolpyruvate:UDP-N-acetyl-D-glucosamine 1-carboxyvinyl-transferase (MNXR55980_i), EC 2.5.1.7
   UDP-N-acetyl-alpha-D-glucosamine(2-) + phosphoenolpyruvate <-> UDP-N-acetyl-3-O-(1-carboxylatovinyl)-alpha-D-glucosamine + phosphate  (intracellular)
   Genes: CLB_3647 or MetaCyc_GH1E_3608_MONOMER

30. UDP-N-acetylmuramate:NADP+ oxidoreductase (MNXR56251_i), EC 1.1.1.158
   H(+) + NADH(2-) + UDP-N-acetyl-3-O-(1-carboxylatovinyl)-alpha-D-glucosamine <-> UDP-N-acetyl-alpha-D-muramate + NAD(+)  (intracellular)
   Genes: CLB_3434

31. UDP-N-acetyl-D-glucosamine:NAD+ 6-oxidoreductase (MNXR56579_i), EC 1.1.1.136
   H2O + UDP-N-acetyl-alpha-D-glucosamine(2-) + 2 NAD(+) <-> 3 H(+) + 2 NADH(2-) + UDP-N-2-acetamido-2-deoxy-alpha-D-glucuronate  (intracellular)
   Genes: CLB_3137

32. GDP-D-mannose:NAD+ 6-oxidoreductase (MNXR6837_i), EC 1.1.1.132
   H2O + 2 NAD(+) + GDP-alpha-D-mannose <-> 3 H(+) + 2 NADH(2-) + GDP-D-mannuronate  (intracellular)
   Genes: MetaCyc_GH1E_3103_MONOMER

33. UDP-glucose:NAD+ 6-oxidoreductase (MNXR24865_i), EC 1.1.1.22
   H2O + UDP-D-glucose(2-) + 2 NAD(+) <-> 3 H(+) + 2 NADH(2-) + UDP-alpha-D-glucuronate(3-)  (intracellular)
   Genes: MetaCyc_GH1E_3103_MONOMER

34. UDP-N-acetylmuramate:NADP+ oxidoreductase (MNXR55988_i), EC 1.1.1.158
   H(+) + UDP-N-acetyl-3-O-(1-carboxylatovinyl)-alpha-D-glucosamine + NADPH <-> NADP(+) + UDP-N-acetyl-alpha-D-muramate  (intracellular)
   Genes: CLB_3434 or MetaCyc_GH1E_3399_MONOMER

35. N-acetylmuramate 6-phosphate hydro-lyase (N-acetyl-D-glucosamine 6-phosphate forming) (MNXR393_i), EC 4.2.1.126
   (R)-lactate + N-acetyl-D-glucosamine 6-phosphate <-> N-acetyl-beta-muramate 6-phosphate + H2O  (intracellular)
   Genes: CLB_1371 or MetaCyc_GH1E_1350_MONOMER

36. phosphoenolpyruvate:2,4-bis(acetylamino)-2,4,6-trideoxy-beta-L-altropyranose transferase (phosphate-hydrolysing, 2,7-acetylamino-transfering, 2-carboxy-2-oxoethyl-forming) (MNXR19043_i), EC 2.5.1.97
   H2O + 2,4-diacetamido-2,4,6-trideoxy-beta-L-altrose + phosphoenolpyruvate <-> pseudaminate + phosphate  (intracellular)
   Genes: CLB_2661

37. 2,3-diacetamido-2,3-dideoxy-alpha-D-glucuronate 2-epimerase (MNXR18951_i), EC 5.1.3.23
   UDP-2,3-diacetamido-2,3-dideoxy-alpha-D-glucuronate <-> UDP-2,3-diacetamido-2,3-dideoxy-alpha-D-mannuronate  (intracellular)
   Genes: CLB_3129

38. phosphoenolpyruvate:N-acetyl-D-mannosamine-6-phosphate C-(1-carboxyvinyl)transferase (phosphate-hydrolysing, 2-carboxy-2-oxoethyl-forming) (MNXR54955_i), EC 2.5.1.56, 2.5.1.57
   N-acetyl-D-mannosamine-6-phosphate + H2O + phosphoenolpyruvate <-> N-acetylneuraminate-9-phosphate + phosphate  (intracellular)
   Genes: CLB_2621

39. GTP:alpha-D-mannose-1-phosphate guanylyltransferase (MNXR3412_i), EC 2.7.7.13
   H(+) + GTP + alpha-D-mannose 1-phosphate(2-) <-> diphosphate(3-) + GDP-alpha-D-mannose  (intracellular)
   Genes: CLB_0138 or MetaCyc_GH1E_128_MONOMER

40. GDP:D-mannose-1-phosphate guanylyltransferase (MNXR55693_i), EC 2.7.7.22
   H(+) + GDP-alpha-D-mannose + phosphate <-> H(+) + GDP(2-) + alpha-D-mannose 1-phosphate(2-)  (intracellular)
   Genes: CLB_0138 or MetaCyc_GH1E_128_MONOMER